Pentose phosphate pathway in an organism or community that the file does not name
Subsystem of SRR9206372.asm1 (Gibbons-Lab/2021_microbiome_course_data), a genome-scale metabolic model of an organism or community that the file does not name. It holds 12 reactions and 10 genes.
The model file names no subsystems; reactions are grouped by the subsystem or pathway that their identifiers have in BiGG, VMH, KEGG or MetaCyc, so a group may be only a fragment of its pathway.

reaction | equation | compartment | EC | gene rule | PMID
G6PDH2r: Glucose 6-phosphate dehydrogenase | D-Glucose 6-phosphate + NADP+ ⇌ 6-phospho-D-glucono-1,5-lactone + H+ + NADPH | cytosol | 1.1.1.363, 1.1.1.49 | - | -
PGL: 6-phosphogluconolactonase | 6-phospho-D-glucono-1,5-lactone + H2O → 6-Phospho-D-gluconate + H+ | cytosol | 3.1.1.31 | k141_14_5 | -
EDD: 6-phosphogluconate dehydratase | 6-Phospho-D-gluconate → 2-Dehydro-3-deoxy-D-gluconate 6-phosphate + H2O | cytosol | 4.2.1.12 | k141_31_31 | -
EDA: 2-dehydro-3-deoxy-phosphogluconate aldolase | 2-Dehydro-3-deoxy-D-gluconate 6-phosphate → Glyceraldehyde 3-phosphate + Pyruvate | cytosol | 4.1.2.14, 4.1.2.55 | - | -
TALA: Transaldolase | Glyceraldehyde 3-phosphate + Sedoheptulose 7-phosphate ⇌ D-Erythrose 4-phosphate + D-Fructose 6-phosphate | cytosol | 2.2.1.2 | k141_4_1 | -
FBA3: Sedoheptulose 1,7-bisphosphate D-glyceraldehyde-3-phosphate-lyase | Sedoheptulose 1,7-bisphosphate ⇌ Dihydroxyacetone phosphate + D-Erythrose 4-phosphate | cytosol | 4.1.2.13 | k141_43_213 | -
TKT2: Transketolase | D-Erythrose 4-phosphate + D-Xylulose 5-phosphate ⇌ D-Fructose 6-phosphate + Glyceraldehyde 3-phosphate | cytosol | 2.2.1.1 | k141_56_28 | -
TKT1: Transketolase | Alpha-D-Ribose 5-phosphate + D-Xylulose 5-phosphate ⇌ Glyceraldehyde 3-phosphate + Sedoheptulose 7-phosphate | cytosol | 2.2.1.1 | k141_56_28 | -
PFK_3: Phosphofructokinase (s7p) | ATP + Sedoheptulose 7-phosphate → ADP + H+ + Sedoheptulose 1,7-bisphosphate | cytosol | 2.7.1.11 | k141_17_105 or k141_24_144 | -
G6PI: Glucose 6 phosphate isomerase | D-Glucose 6-phosphate ⇌ Beta D glucose 6 phosphate | cytosol | 5.1.3.15, 5.3.1.9 | k141_17_2 | -
RPI: Ribose-5-phosphate isomerase | Alpha-D-Ribose 5-phosphate ⇌ D-Ribulose 5-phosphate | cytosol | 5.3.1.6 | k141_30_83 | -
RPE: Ribulose 5-phosphate 3-epimerase | D-Ribulose 5-phosphate ⇌ D-Xylulose 5-phosphate | cytosol | 5.1.3.1 | k141_30_112 | -